One subsystem of Path2Models BMID000000141311, a genome-scale metabolic model of Treponema pallidum subsp. pallidum (strain SS14): 8 reactions and 8 genes.
The model assigns no subsystems; reactions are grouped by the KEGG pathway of their KEGG reaction, so a group may be only a fragment of its pathway. Arrows are two-way because the pipeline did not curate directions.

reaction | equation | compartment | EC | gene rule | PMID
acetyl-CoA:phosphate acetyltransferase | CoA + acetyl phosphate(2-) <=> acetyl-CoA(4-) + phosphate | intracellular | 2.3.1.8 | TPASS_0094 | -
pyruvate:ferredoxin 2-oxidoreductase (CoA-acetylating) | H(+) + CO(2) + reduced ferredoxin + acetyl-CoA(4-) <=> CoA + oxidized ferredoxin + pyruvate | intracellular | 1.2.7.-, 1.2.7.1 | TPASS_0939 | -
ATP:pyruvate,phosphate phosphotransferase | pyruvate + ATP + phosphate <=> H(+) + diphosphate(3-) + AMP + phosphoenolpyruvate | intracellular | 2.7.9.1 | TPASS_0746 | -
phosphate:oxaloacetate carboxy-lyase (adding phosphate;phosphoenolpyruvate-forming) | H(+) + oxaloacetate + phosphate <=> CO(2) + H2O + phosphoenolpyruvate | intracellular | 4.1.1.31 | TPASS_0122 | -
Pyruvate:carbon-dioxide ligase (ADP-forming) | pyruvate + ATP + bicarbonate <=> H(+) + oxaloacetate + ADP + phosphate | intracellular | 6.4.1.1 | TPASS_0056 or TPASS_0057 | -
ATP:acetate phosphotransferase | acetyl phosphate(2-) + ADP <=> acetate + ATP | intracellular | 2.7.2.1, 2.7.2.15 | TPASS_0476 | -
5,10-methylenetetrahydrofolate:NADP+ oxidoreductase | (6R)-5,10-methylenetetrahydrofolate + NADP(+) <=> (6R)-5,10-methenyltetrahydrofolate + NADPH | intracellular | 1.5.1.5 | TPASS_0732 | -
5,10-Methenyltetrahydrofolate 5-hydrolase (decyclizing) | H2O + (6R)-5,10-methenyltetrahydrofolate <=> H(+) + 10-formyltetrahydrofolate(2-) | intracellular | 3.5.4.9, 6.3.4.3 | TPASS_0732 | -

Subsystem: Carbon fixation pathways in prokaryotes